A KEGG organism pathway
Organism: Pantoea ananatis LMG 5342 (Prokaryotes > Bacteria > Enterobacteria > Pantoea)
The steps and any description are KEGG's general ones. This genome's genes are matched to them by orthology.

Reactions
  dTDP-glucose => dTDP-4-oxo-6-deoxy-D-glucose. dTDP-glucose <=> dTDP-4-oxo-6-deoxy-D-glucose + H2O (R06513, EC 4.2.1.46). Catalysed by dTDP-glucose 4,6-dehydratase: rmlB (PANA5342_1594).

This pathway is Biosynthesis of vancomycin group antibiotics - Pantoea ananatis LMG 5342.
KEGG pathway plf01055
Class: Metabolism > Metabolism of terpenoids and polyketides
